Cardiolipin Biosynthesis CL(10:0/i-16:0/20:0/i-22:0) (PW183427)

Organism: Homo sapiens
Category: Metabolic

Description:
Cardiolipin (CL) is an important component of the inner mitochondrial membrane where it constitutes about 20% of the total lipid composition. It is essential for the optimal function of numerous enzymes that are involved in mitochondrial energy metabolism (Wikipedia). Cardiolipin biosynthesis occurs mainly in the mitochondria, but there also exists an alternative synthesis route for CDP-diacylglycerol that takes place in the endoplasmic reticulum. This second route may supplement this pathway. All membrane-localized enzymes are coloured dark green in the image. First, dihydroxyacetone phosphate (or glycerone phosphate) from glycolysis is used by the cytosolic enzyme glycerol-3-phosphate dehydrogenase [NAD(+)] to synthesize sn-glycerol 3-phosphate. Second, the mitochondrial outer membrane enzyme glycerol-3-phosphate acyltransferase esterifies an acyl-group to the sn-1 position of sn-glycerol 3-phosphate to form 1-acyl-sn-glycerol 3-phosphate (lysophosphatidic acid or LPA). Third, the enzyme 1-acyl-sn-glycerol-3-phosphate acyltransferase converts LPA into phosphatidic acid (PA or 1,2-diacyl-sn-glycerol 3-phosphate) by esterifying an acyl-group to the sn-2 position of the glycerol backbone. PA is then transferred to the inner mitochondrial membrane to continue cardiolipin synthesis. Fourth, magnesium-dependent phosphatidate cytidylyltransferase catalyzes the conversion of PA into CDP-diacylglycerol. Fifth, CDP-diacylglycerol--glycerol-3-phosphate 3-phosphatidyltransferase synthesizes phosphatidylglycerophosphate (PGP). Sixth, phosphatidylglycerophosphatase and protein-tyrosine phosphatase dephosphorylates PGP to form phosphatidylglycerol (PG). Last, cardiolipin synthase catalyzes the synthesis of cardiolipin by transferring a phosphatidyl group from a second CDP-diacylglycerol to PG. It requires a divalent metal cation cofactor.

References:
PMID 16678169, PMID 21173190, PMID 22409430, PMID 18238778